De Novo Triacylglycerol Biosynthesis TG(18:3(9Z,12Z,15Z)/18:3(9Z,12Z,15Z)/20:3(8Z,11Z,14Z)) (SMP0091101, PW092121)

Organism: Rattus norvegicus
Category: Metabolic

Reactions:
1. NADH + Dihydroxyacetone phosphate + Hydrogen Ion => NAD + Glycerol 3-phosphate; catalyst: Glycerol-3-phosphate dehydrogenase [NAD(+)], cytoplasmic (Gpd1l)
2. alpha-Linolenoyl-CoA + Glycerol 3-phosphate => Coenzyme A + LPA(18:3(9Z,12Z,15Z)/0:0); catalyst: Glycerol-3-phosphate acyltransferase 2, mitochondrial (Gpat2)
3. Transport: LPA(18:3(9Z,12Z,15Z)/0:0) [Mitochondrial Outer Membrane] => LPA(18:3(9Z,12Z,15Z)/0:0) [Endoplasmic Reticulum Membrane]
4. alpha-Linolenoyl-CoA + LPA(18:3(9Z,12Z,15Z)/0:0) => Coenzyme A + PA(18:3(9Z,12Z,15Z)/18:3(9Z,12Z,15Z)); catalyst: 1-acylglycerol-3-phosphate O-acyltransferase 1
5. Water + PA(18:3(9Z,12Z,15Z)/18:3(9Z,12Z,15Z)) => DG(18:3(9Z,12Z,15Z)/18:3(9Z,12Z,15Z)/0:0) + Phosphate; catalyst: Lipin 2
6. Dihomo-gamma-Linolenoyl-CoA + DG(18:3(9Z,12Z,15Z)/18:3(9Z,12Z,15Z)/0:0) => Coenzyme A + TG(18:3(9Z,12Z,15Z)/18:3(9Z,12Z,15Z)/20:3(8Z,11Z,14Z)); catalyst: Diacylglycerol O-acyltransferase (Dgat1)

Linked pathways:
Glycolysis via Dihydroxyacetone phosphate

Proteins:
Glycerol-3-phosphate dehydrogenase [NAD(+)] (Gpd1l, D3ZAP9); Glycerol-3-phosphate acyltransferase 2, mitochondrial (Gpat2, D3ZI76); 1-acylglycerol-3-phosphate O-acyltransferase 1; Lipin 2; Diacylglycerol O-acyltransferase 1 (Dgat1, Q9ERM3)

Metabolites:
Coenzyme A; DG(18:3(9Z,12Z,15Z)/18:3(9Z,12Z,15Z)/0:0); Dihomo-gamma-Linolenoyl-CoA; Dihydroxyacetone phosphate; Glycerol 3-phosphate; Hydrogen Ion; LPA(18:3(9Z,12Z,15Z)/0:0); NAD; NADH; PA(18:3(9Z,12Z,15Z)/18:3(9Z,12Z,15Z)); Phosphate; TG(18:3(9Z,12Z,15Z)/18:3(9Z,12Z,15Z)/20:3(8Z,11Z,14Z)); Water; alpha-Linolenoyl-CoA

Description:
A triglyceride (TG, triacylglycerol, TAG, or triacylglyceride) is an ester derived from glycerol and three fatty acids. Triglycerides are the main constituents of body fat in humans and other animals, as well as vegetable fat. They are also present in the blood to enable the bidirectional transference of adipose fat and blood glucose from the liver, and are a major component of human skin oils (Wikipedia). De novo biosynthesis of triglycerides is also known as the phosphatidic acid pathway, and it is mainly associated with the liver and adipose tissue. All membrane-localized enzymes are coloured dark green in the image. First, dihydroxyacetone phosphate (or glycerone phosphate) from glycolysis is used by the cytosolic enzyme glycerol-3-phosphate dehydrogenase [NAD(+)] to synthesize sn-glycerol 3-phosphate. Second, the mitochondrial outer membrane enzyme glycerol-3-phosphate acyltransferase esterifies an acyl-group to the sn-1 position of sn-glycerol 3-phosphate to form 1-acyl-sn-glycerol 3-phosphate (lysophosphatidic acid or LPA). The next three steps are localized to the endoplasmic reticulum membrane. The enzyme 1-acyl-sn-glycerol-3-phosphate acyltransferase converts LPA into phosphatidic acid (1,2-diacyl-sn-glycerol 3-phosphate) by esterifying an acyl-group to the sn-2 position of the glycerol backbone. Next, magnesium-dependent phosphatidate phosphatase catalyzes the conversion of phosphatidic acid into diacylglycerol. Last, the enzyme diacylglycerol O-acyltransferase synthesizes triacylglycerol from diacylglycerol and a fatty acyl-CoA.